Cardiolipin Biosynthesis CL(15:0/18:0/i-20:0/21:0) (SMP0221879, PW223572)

Organism: Homo sapiens
Category: Metabolite Pathway / Metabolic

Description:
Cardiolipin (CL) is an important component of the inner mitochondrial membrane where it constitutes about 20% of the total lipid composition. It is essential for the optimal function of numerous enzymes that are involved in mitochondrial energy metabolism (Wikipedia). Cardiolipin biosynthesis occurs mainly in the mitochondria, but there also exists an alternative synthesis route for CDP-diacylglycerol that takes place in the endoplasmic reticulum. This second route may supplement this pathway. All membrane-localized enzymes are coloured dark green in the image. First, dihydroxyacetone phosphate (or glycerone phosphate) from glycolysis is used by the cytosolic enzyme glycerol-3-phosphate dehydrogenase [NAD(+)] to synthesize sn-glycerol 3-phosphate. Second, the mitochondrial outer membrane enzyme glycerol-3-phosphate acyltransferase esterifies an acyl-group to the sn-1 position of sn-glycerol 3-phosphate to form 1-acyl-sn-glycerol 3-phosphate (lysophosphatidic acid or LPA). Third, the enzyme 1-acyl-sn-glycerol-3-phosphate acyltransferase converts LPA into phosphatidic acid (PA or 1,2-diacyl-sn-glycerol 3-phosphate) by esterifying an acyl-group to the sn-2 position of the glycerol backbone. PA is then transferred to the inner mitochondrial membrane to continue cardiolipin synthesis. Fourth, magnesium-dependent phosphatidate cytidylyltransferase catalyzes the conversion of PA into CDP-diacylglycerol. Fifth, CDP-diacylglycerol--glycerol-3-phosphate 3-phosphatidyltransferase synthesizes phosphatidylglycerophosphate (PGP). Sixth, phosphatidylglycerophosphatase and protein-tyrosine phosphatase dephosphorylates PGP to form phosphatidylglycerol (PG). Last, cardiolipin synthase catalyzes the synthesis of cardiolipin by transferring a phosphatidyl group from a second CDP-diacylglycerol to PG. It requires a divalent metal cation cofactor.

Proteins:
Glycerol-3-phosphate dehydrogenase [NAD(+)], cytoplasmic (GPD1, P21695); 1-Acyl-sn-glycerol-3-phosphate acyltransferase epsilon (AGPAT5, Q9NUQ2); Phosphatidate cytidylyltransferase 2 (CDS2, O95674); CDP-diacylglycerol--glycerol-3-phosphate 3-phosphatidyltransferase, mitochondrial (PGS1, Q32NB8); Phosphatidylglycerophosphatase and protein-tyrosine phosphatase 1 (PTPMT1, Q8WUK0); Cardiolipin synthase (CRLS1, Q9UJA2); Glycerol-3-phosphate acyltransferase

Genes in the diagram:
GPAM

Metabolites:
CDP-DG(15:0/15:0); Coenzyme A; Cytidine monophosphate; Cytidine triphosphate; Dihydroxyacetone phosphate; Glycerol 3-phosphate; Hydrogen Ion; LysoPA(15:0/0:0); NAD; NADH; Oleoyl-CoA; PA(15:0/15:0); PG(16:0/16:0); PGP(15:0/15:0); Phosphate; Pyrophosphate; Tetradecanoyl-CoA ; Water

Reactions among these elements:
1. Dihydroxyacetone phosphate + NADH => Glycerol 3-phosphate + NAD; catalyst: Glycerol-3-phosphate dehydrogenase [NAD(+)], cytoplasmic (GPD1)
2. CDP-DG(15:0/15:0) + Glycerol 3-phosphate => PGP(15:0/15:0) + Cytidine monophosphate; catalyst: CDP-diacylglycerol--glycerol-3-phosphate 3-phosphatidyltransferase, mitochondrial

References:
PMID 16678169, PMID 21173190, PMID 22409430, PMID 16460752, PMID 24549054, PMID 7772607, PMID 14702039, PMID 17974005